Pathway: Porphyrin metabolism - Geobacter sp. FeAm09
KEGG pathway gef00860
Organism: Geobacter sp. FeAm09 (Prokaryotes > Bacteria > Thermodesulfobacteriota > Geobacter)
The steps and any description are KEGG's general ones. This genome's genes are matched to them by orthology.
Class: Metabolism > Metabolism of cofactors and vitamins

[Cobalamin biosynthesis, cobyrinate a,c-diamide => cobalamin (module M00122, complete in this genome)]
Step 1: Cob(II)yrinate a,c diamide => Adenosyl cobyrinate a,c diamide. 2 ATP + 2 Cob(II)yrinate a,c diamide + [Reduced NADPH---hemoprotein reductase] <=> 2 Triphosphate + 2 Adenosyl cobyrinate a,c diamide + [Oxidized NADPH---hemoprotein reductase] (R12184, EC 2.5.1.17). Catalysed by cob(I)alamin adenosyltransferase: cobO (FO488_03260), cobO (FO488_14415).
Step 2: Adenosyl cobyrinate a,c diamide => Adenosyl cobyrinate hexaamide. Adenosyl cobyrinate a,c diamide + 4 L-Glutamine + 4 ATP + 4 H2O <=> Adenosyl cobyrinate hexaamide + 4 L-Glutamate + 4 Orthophosphate + 4 ADP (R05225, EC 6.3.5.10). Catalysed by adenosylcobyric acid synthase: FO488_14025.
Step 3: Adenosyl cobyrinate hexaamide => Adenosyl cobinamide. ATP + Adenosyl cobyrinate hexaamide + (R)-1-Aminopropan-2-ol <=> ADP + Orthophosphate + Adenosyl cobinamide (R07302, EC 6.3.1.10). Catalysed by adenosylcobinamide-phosphate synthase: cobD (FO488_14030).
Step 4: Adenosyl cobinamide => Adenosyl cobinamide phosphate. Adenosyl cobinamide + ATP <=> Adenosyl cobinamide phosphate + ADP (R05221, EC 2.7.1.156). Catalysed by adenosylcobinamide kinase / adenosylcobinamide-phosphate guanylyltransferase: cobU (FO488_14360). Alternatively: Adenosyl cobinamide + GTP <=> Adenosyl cobinamide phosphate + GDP (R06558, EC 2.7.1.156). Catalysed by adenosylcobinamide kinase / adenosylcobinamide-phosphate guanylyltransferase: cobU.
Alternative to steps 3-4: Adenosyl cobyrinate hexaamide => Adenosyl cobinamide phosphate. Adenosyl cobyrinate hexaamide + D-1-Aminopropan-2-ol O-phosphate + ATP <=> Adenosyl cobinamide phosphate + ADP + Orthophosphate (R06529, EC 6.3.1.10). Catalysed by adenosylcobinamide-phosphate synthase: cobD.
Step 5: Adenosyl cobinamide phosphate => Adenosine-GDP-cobinamide. Adenosyl cobinamide phosphate + GTP <=> Adenosine-GDP-cobinamide + Diphosphate (R05222, EC 2.7.7.62). Catalysed by adenosylcobinamide kinase / adenosylcobinamide-phosphate guanylyltransferase: cobU.
Step 6: New starting compound: Dimethylbenzimidazole => N1-(5-Phospho-alpha-D-ribosyl)-5,6-dimethylbenzimidazole. Nicotinate D-ribonucleotide + Dimethylbenzimidazole <=> Nicotinate + N1-(5-Phospho-alpha-D-ribosyl)-5,6-dimethylbenzimidazole + H+ (R04148, EC 2.4.2.21). Catalysed by nicotinate-nucleotide--dimethylbenzimidazole phosphoribosyltransferase: cobT (FO488_14365).
Step 7: N1-(5-Phospho-alpha-D-ribosyl)-5,6-dimethylbenzimidazole => alpha-Ribazole. N1-(5-Phospho-alpha-D-ribosyl)-5,6-dimethylbenzimidazole + H2O <=> alpha-Ribazole + Orthophosphate (R04594, EC 3.1.3.73). Catalysed by alpha-ribazole phosphatase: cobC (FO488_14385).
Step 8: Adenosine-GDP-cobinamide + alpha-Ribazole => Cobamide coenzyme. Cobamide coenzyme + GMP <=> Adenosine-GDP-cobinamide + alpha-Ribazole (R05223, EC 2.7.8.26). Catalysed by adenosylcobinamide-GDP ribazoletransferase: cobS (FO488_14380).

[Heme biosynthesis, plants and bacteria, glutamate => heme (module M00121, partly present)]
Step 1: L-Glutamate => L-Glutamyl-tRNA(Glu). tRNA(Glu) + L-Glutamate + ATP <=> L-Glutamyl-tRNA(Glu) + Diphosphate + AMP (R05578, EC 6.1.1.17). Catalysed by glutamyl-tRNA synthetase: gltX (FO488_16720).
Step 2: L-Glutamyl-tRNA(Glu) => (S)-4-Amino-5-oxopentanoate. L-Glutamyl-tRNA(Glu) + NADPH + H+ <=> (S)-4-Amino-5-oxopentanoate + tRNA(Glu) + NADP+ (R04109, EC 1.2.1.70). Catalysed by glutamyl-tRNA reductase: FO488_18445.
Step 3: (S)-4-Amino-5-oxopentanoate => 5-Aminolevulinate. 5-Aminolevulinate <=> (S)-4-Amino-5-oxopentanoate (R02272, EC 5.4.3.8). Catalysed by glutamate-1-semialdehyde 2,1-aminomutase: hemL (FO488_15575).
Step 4: 5-Aminolevulinate => Porphobilinogen. 2 5-Aminolevulinate <=> Porphobilinogen + 2 H2O (R00036, EC 4.2.1.24). Catalysed by porphobilinogen synthase: hemB (FO488_03235).
Step 5: Porphobilinogen => Hydroxymethylbilane. 4 Porphobilinogen + H2O <=> Hydroxymethylbilane + 4 Ammonia (R00084, EC 2.5.1.61). Catalysed by hydroxymethylbilane synthase: hemC (FO488_18455).
Step 6: Hydroxymethylbilane => Uroporphyrinogen III. Reaction R03165. No gene is listed for this step.
Step 7: Uroporphyrinogen III => Coproporphyrinogen III. Uroporphyrinogen III <=> Coproporphyrinogen III + 4 CO2 (R03197, EC 4.1.1.37). Catalysed by uroporphyrinogen decarboxylase: FO488_15745.
Step 8: Coproporphyrinogen III => Protoporphyrinogen IX. Reaction R03220 or R06895. No gene is listed for this step.
Step 9: Protoporphyrinogen IX => Protoporphyrin. Protoporphyrinogen IX + 3 Oxygen <=> Protoporphyrin + 3 Hydrogen peroxide (R03222, EC 1.3.3.4). Catalysed by protoporphyrinogen/coproporphyrinogen III oxidase: hemG (FO488_01150).
Step 10: Protoporphyrin => Heme. Reaction R00310. No gene is listed for this step.

[Siroheme biosynthesis, glutamyl-tRNA => siroheme (module M00846, partly present)]
Step 1: L-Glutamyl-tRNA(Glu) => (S)-4-Amino-5-oxopentanoate. Reaction R04109 (FO488_18445), as in step 2 of module M00121.
Step 2: (S)-4-Amino-5-oxopentanoate => 5-Aminolevulinate. Reaction R02272 (hemL), as in step 3 of module M00121.
Step 3: 5-Aminolevulinate => Porphobilinogen. Reaction R00036 (hemB), as in step 4 of module M00121.
Step 4: Porphobilinogen => Hydroxymethylbilane. Reaction R00084 (hemC), as in step 5 of module M00121.
Step 5: Hydroxymethylbilane => Uroporphyrinogen III. Reaction R03165. No gene is listed for this step.
Step 6: Uroporphyrinogen III => Precorrin 2. Reaction R03194. No gene is listed for this step.
Step 7: Precorrin 2 => Sirohydrochlorin. Precorrin 2 + NAD+ <=> Sirohydrochlorin + NADH + H+ (R03947, EC 1.3.1.76). Catalysed by precorrin-2 dehydrogenase: FO488_18435.
Step 8: Sirohydrochlorin => Siroheme. Siroheme + 2 H+ <=> Fe2+ + Sirohydrochlorin (R02864, EC 4.99.1.4). Catalysed by sirohydrochlorin ferrochelatase: FO488_06155.

[Further reactions]
Cobalt-sirohydrochlorin => Cobalt-factor III. Cobalt-sirohydrochlorin + S-Adenosyl-L-methionine <=> Cobalt-factor III + S-Adenosyl-L-homocysteine (R05808, EC 2.1.1.151). Catalysed by precorrin-2/cobalt-factor-2 C20-methyltransferase: cobI (FO488_16785).
Cobalt-precorrin 4 => Cobalt-precorrin 5A. Cobalt-precorrin 4 + S-Adenosyl-L-methionine <=> Cobalt-precorrin 5A + S-Adenosyl-L-homocysteine (R05810, EC 2.1.1.271). Catalysed by precorrin-4/cobalt-precorrin-4 C11-methyltransferase: cobM (FO488_00635).
Cobalt-precorrin 5A => Cobalt-precorrin 5B. Cobalt-precorrin 5A + H2O <=> Cobalt-precorrin 5B + Acetaldehyde (R07772, EC 3.7.1.12). Catalysed by cobalt-precorrin 5A hydrolase: FO488_00640.
Cobalt-precorrin 5B => Cobalt-precorrin 6. Cobalt-precorrin 5B + S-Adenosyl-L-methionine <=> Cobalt-precorrin 6 + S-Adenosyl-L-homocysteine (R07773, EC 2.1.1.195). Catalysed by cobalt-precorrin-5B (C1)-methyltransferase: cbiD (FO488_06145).
Cobalt-dihydro-precorrin 6 => Cobalt-precorrin 7. Cobalt-dihydro-precorrin 6 + S-Adenosyl-L-methionine <=> Cobalt-precorrin 7 + S-Adenosyl-L-homocysteine + CO2 (R07774, EC 2.1.1.196). Catalysed by precorrin-6B C5,15-methyltransferase / cobalt-precorrin-6B C5,C15-methyltransferase: cbiE (FO488_16790).
Cobalt-precorrin 7 => Cobalt-precorrin 8. Cobalt-precorrin 7 + S-Adenosyl-L-methionine <=> Cobalt-precorrin 8 + S-Adenosyl-L-homocysteine (R07775, EC 2.1.1.289). Catalysed by precorrin-6B C5,15-methyltransferase / cobalt-precorrin-6B C5,C15-methyltransferase: cbiE.
Cobalt-precorrin 8 <=> Cobyrinate (R05814, EC 5.4.99.60). Catalysed by precorrin-8X/cobalt-precorrin-8 methylmutase: FO488_06150.
Precorrin 2 => Precorrin 3A. S-Adenosyl-L-methionine + Precorrin 2 <=> S-Adenosyl-L-homocysteine + Precorrin 3A + H+ (R03948, EC 2.1.1.130). Catalysed by precorrin-2/cobalt-factor-2 C20-methyltransferase: cobI.
Precorrin 4 => Precorrin 5. S-Adenosyl-L-methionine + Precorrin 4 <=> S-Adenosyl-L-homocysteine + Precorrin 5 (R05181, EC 2.1.1.133). Catalysed by precorrin-4/cobalt-precorrin-4 C11-methyltransferase: cobM.
Precorrin 6Y => Precorrin 8X. 2 S-Adenosyl-L-methionine + Precorrin 6Y <=> 2 S-Adenosyl-L-homocysteine + Precorrin 8X + CO2 (R05149, EC 2.1.1.132). Catalysed by precorrin-6B C5,15-methyltransferase / cobalt-precorrin-6B C5,C15-methyltransferase: cbiE.
Precorrin 8X <=> Hydrogenobyrinate (R05177, EC 5.4.99.61). Catalysed by precorrin-8X/cobalt-precorrin-8 methylmutase: FO488_06150.
Coproporphyrinogen III => Coproporphyrin III. Coproporphyrinogen III + 3 Oxygen <=> Coproporphyrin III + 3 Hydrogen peroxide (R04178, EC 1.3.3.15). Catalysed by protoporphyrinogen/coproporphyrinogen III oxidase: hemG.
Fe-coproporphyrin III => Heme. Fe-coproporphyrin III + 2 S-Adenosyl-L-methionine <=> Heme + 2 CO2 + 2 5'-Deoxyadenosine + 2 L-Methionine (R12002, EC 1.3.98.6). Catalysed by AdoMet-dependent heme synthase: FO488_15400.
Cob(I)yrinate a,c diamide => Adenosyl cobyrinate a,c diamide. Cob(I)yrinate a,c diamide + ATP <=> Adenosyl cobyrinate a,c diamide + Triphosphate (R05220, EC 2.5.1.17). Catalysed by cob(I)alamin adenosyltransferase: cobO.
Uroporphyrinogen I => Coproporphyrinogen I. Uroporphyrinogen I <=> Coproporphyrinogen I + 4 CO2 (R04972, EC 4.1.1.37). Catalysed by uroporphyrinogen decarboxylase: FO488_15745.
Fe2+ => Fe3+. Oxygen + 4 Fe2+ + 4 H+ <=> 4 Fe3+ + 2 H2O (R00078, EC 1.16.3.1). Catalysed by bacterioferritin: FO488_10375, bfr (FO488_16925).
Heme => Heme O. Heme + H2O + trans,trans-Farnesyl diphosphate <=> Heme O + Diphosphate (R07411, EC 2.5.1.141). Catalysed by heme o synthase: FO488_14765.
Cob(I)alamin => Cobamide coenzyme. ATP + Cob(I)alamin <=> Triphosphate + Cobamide coenzyme (R01492, EC 2.5.1.17). Catalysed by cob(I)alamin adenosyltransferase: cobO.
L-Threonine O-3-phosphate => D-1-Aminopropan-2-ol O-phosphate. L-Threonine O-3-phosphate <=> D-1-Aminopropan-2-ol O-phosphate + CO2 (R06530, EC 4.1.1.81). Catalysed by threonine-phosphate decarboxylase: FO488_14035.
Cobinamide => Adenosyl cobinamide. ATP + Cobinamide <=> Triphosphate + Adenosyl cobinamide (R07268, EC 2.5.1.17). Catalysed by cob(I)alamin adenosyltransferase: cobO.
Aminoimidazole ribotide => 5-Hydroxybenzimidazole. Aminoimidazole ribotide + S-Adenosyl-L-methionine + Reduced acceptor <=> 5-Hydroxybenzimidazole + 5'-Deoxyadenosine + L-Methionine + Formate + Ammonia + Orthophosphate + Acceptor (R11919, EC 4.1.99.23). Catalysed by 5-hydroxybenzimidazole synthase: thiC (FO488_14370).

[Modules complete in this genome]
Cobalamin biosynthesis, cobyrinate a,c-diamide => cobalamin (M00122)
